One subsystem of AGORA2 Salmonella enterica subsp houtenae serovar 16 z4 z32 str RKS3027, a genome-scale metabolic model of Salmonella enterica subsp houtenae serovar 16 z4 z32 str RKS3027, version 2.01: 12 reactions and 3 genes.

reaction | equation | compartment | EC | gene rule | PMID
Dihydrouracil Dehydrogenase (NADP) (5,6-dihydro-fluorouracil) | 5,6-Dihydro-5-fluorouracil + NADP+ <=> 5-Fluorouracil + H+ + NADPH | cytosol | - | 1240348.7.2131_36.peg | -
5-aminosalicylic acid acetylation | 5-Aminosalicylic Acid (Mesalamine) + Acetyl-CoA => N-Acetyl-5-Aminosalicylic Acid + CoA | cytosol | - | 1240348.7.1509_48.peg | -
Chloramphenicol Microbiota nitroreduction, periplasmatic | Chloramphenicol [periplasm] + H+ [cytosol] + NADPH [cytosol] <=> H2O [cytosol] + NADP+ [cytosol] + Nitrosochloramphenicol [periplasm] | several | - | - | -
Cytochrome Cbb3 oxidase (Ubiquinol), periplasmatic | 4 H+ [cytosol] + 0.5 O2 [cytosol] + Ubiquinol-8 [cytosol] => H2O [cytosol] + 4 H+ [periplasm] + Ubiquinone-8 [cytosol] | several | - | - | -
Clonazepam Microbiota nitroreduction, periplasmatic | Clonazepam [periplasm] + 3 H+ [cytosol] + 3 NADPH [cytosol] <=> 7-Aminoclonazepam [periplasm] + 2 H2O [cytosol] + 3 NADP+ [cytosol] | several | - | - | -
Cytosine Deaminase (5-Fluorocytosine) | 5-Fluorocytosine + H2O + H+ => 5-Fluorouracil + Ammonium | cytosol | - | 1240348.7.3175.peg | -
H+/K+ Gastric/Non-Gastric P-ATPase And ABC ATPase, periplasmatic | ATP [cytosol] + H2O [cytosol] + potassium [periplasm] => ADP [cytosol] + H+ [periplasm] + potassium [cytosol] + phosphate [cytosol] | several | 3.6.3.10, 3.6.3.12 | - | -
5-aminosalicylic acid acetylation | Acetyl-CoA + Isoniazid <=> N-Acetylisoniazid + CoA | cytosol | - | 1240348.7.1509_48.peg | -
Nitrazepam Microbiota nitroreduction, periplasmatic | 3 H+ [periplasm] + 3 NADPH [cytosol] + Nitrazepam, Benzalin, Neozepam [periplasm] <=> 7-Amino Nitrozepam [periplasm] + 2 H2O [periplasm] + 3 NADP+ [cytosol] | several | - | - | -
Selenate reductase (2-demethylmenaquinone), periplasmatic | 2-Demethylmenaquinol 8 [cytosol] + selenate [periplasm] => 2-Demethylmenaquinone 8 [cytosol] + H2O [periplasm] + selenite [periplasm] | several | - | - | -
Selenate reductase (Menaquinol), periplasmatic | Menaquinol 8 [cytosol] + selenate [periplasm] => H2O [periplasm] + Menaquinone 8 [cytosol] + selenite [periplasm] | several | - | - | -
NAD(P) transhydrogenase, periplasmatic | 2 H+ [periplasm] + NADH [cytosol] + NADP+ [cytosol] => 2 H+ [cytosol] + NAD+ [cytosol] + NADPH [cytosol] | several | 1.6.1.1 | - | -

Subsystem: Drug metabolism